Transport, extracellular in Actinomyces odontolyticus ATCC 17982
Subsystem of AGORA 1.03 Actinomyces odontolyticus ATCC 17982, a genome-scale metabolic model of Actinomyces odontolyticus ATCC 17982. It holds 111 reactions and 64 genes.

- 4-hydroxybenzoate [extracellular space] + H+ [extracellular space] ⇌ 4-hydroxybenzoate [cytosol] + H+ [cytosol]. 4-Hydroxybenzoate transport via proton symport, no gene assigned.
- acetate [extracellular space] + H+ [extracellular space] ⇌ acetate [cytosol] + H+ [cytosol]. Acetate Reversible Transport via Proton Symport, no gene assigned.
- Adenosylcobalamin [extracellular space] + ATP [cytosol] + H2O [cytosol] → Adenosylcobalamin [cytosol] + ADP [cytosol] + H+ [cytosol] + phosphate [cytosol]. Adenosylcobalamin transport via ABC system, encoded by 411466.7.peg.691.
- L-alanyl-L-aspartate [extracellular space] + ATP [cytosol] + H2O [cytosol] → ADP [cytosol] + L-alanyl-L-aspartate [cytosol] + H+ [cytosol] + phosphate [cytosol]. L-alanyl-L-aspartate transport via ABC system, encoded by 411466.7.peg.1687 or (411466.7.peg.64 and 411466.7.peg.66 and 411466.7.peg.67) or 411466.7.peg.814.
- L-alanyl-L-glutamine [extracellular space] + ATP [cytosol] + H2O [cytosol] → ADP [cytosol] + L-alanyl-L-glutamine [cytosol] + H+ [cytosol] + phosphate [cytosol]. L-alanyl-L-glutamine transport via ABC system, encoded by 411466.7.peg.1687 or (411466.7.peg.64 and 411466.7.peg.66 and 411466.7.peg.67) or 411466.7.peg.814.
- L-alanyl-L-glutamate [extracellular space] + ATP [cytosol] + H2O [cytosol] → ADP [cytosol] + L-alanyl-L-glutamate [cytosol] + H+ [cytosol] + phosphate [cytosol]. L-alanyl-L-glutamate transport via ABC system, encoded by 411466.7.peg.1687 or (411466.7.peg.64 and 411466.7.peg.66 and 411466.7.peg.67) or 411466.7.peg.814.
- L-alanylglycine [extracellular space] + ATP [cytosol] + H2O [cytosol] → ADP [cytosol] + L-alanylglycine [cytosol] + H+ [cytosol] + phosphate [cytosol]. L-alanylglycine transport via ABC system, encoded by 411466.7.peg.1687 or (411466.7.peg.64 and 411466.7.peg.66 and 411466.7.peg.67) or 411466.7.peg.814.
- L-alanyl-L-histidine [extracellular space] + ATP [cytosol] + H2O [cytosol] → ADP [cytosol] + L-alanyl-L-histidine [cytosol] + H+ [cytosol] + phosphate [cytosol]. L-alanyl-L-histidine transport via ABC system, encoded by 411466.7.peg.1687 or (411466.7.peg.64 and 411466.7.peg.66 and 411466.7.peg.67) or 411466.7.peg.814.
- L-alanyl-L-leucine [extracellular space] + ATP [cytosol] + H2O [cytosol] → ADP [cytosol] + L-alanyl-L-leucine [cytosol] + H+ [cytosol] + phosphate [cytosol]. L-alanyl-L-leucine transport via ABC system, encoded by 411466.7.peg.1687 or (411466.7.peg.64 and 411466.7.peg.66 and 411466.7.peg.67) or 411466.7.peg.814.
- L-alanyl-L-threonine [extracellular space] + ATP [cytosol] + H2O [cytosol] → ADP [cytosol] + L-alanyl-L-threonine [cytosol] + H+ [cytosol] + phosphate [cytosol]. L-alanyl-L-threonine transport via ABC system, encoded by 411466.7.peg.1687 or (411466.7.peg.64 and 411466.7.peg.66 and 411466.7.peg.67) or 411466.7.peg.814.
- L-alanine [extracellular space] + Sodium [extracellular space] ⇌ L-alanine [cytosol] + Sodium [cytosol]. Alanine-Sodium symporter, encoded by 411466.7.peg.1 or 411466.7.peg.1095 or 411466.7.peg.1726.
- Allantoin [extracellular space] + H+ [extracellular space] ⇌ Allantoin [cytosol] + H+ [cytosol]. Allatoin transport in via proton symport, encoded by 411466.7.peg.1724.
- Arbutin [extracellular space] + Phosphoenolpyruvate [cytosol] → Arbutin 6-phosphate [cytosol] + pyruvate [cytosol]. arbutin transport via PEP:Pyr PTS, encoded by 411466.7.peg.1764 and 411466.7.peg.2008.
- L-argininium(1+) [extracellular space] + ATP [cytosol] + H2O [cytosol] → ADP [cytosol] + L-argininium(1+) [cytosol] + H+ [cytosol] + phosphate [cytosol]. L-arginine transport via ABC system (EC 3.6.3.21), no gene assigned.
- L-asparagine [extracellular space] + H+ [extracellular space] ⇌ L-asparagine [cytosol] + H+ [cytosol]. L-asparagine reversible transport via proton symport, no gene assigned.
- L-aspartate(1-) [extracellular space] + H+ [extracellular space] ⇌ L-aspartate(1-) [cytosol] + H+ [cytosol]. L-aspartate reversible transport via proton symport, no gene assigned.
- ATP [cytosol] + Biotin [extracellular space] + H2O [cytosol] → ADP [cytosol] + Biotin [cytosol] + H+ [cytosol] + phosphate [cytosol]. Biotin transport via ABC system, encoded by 411466.7.peg.1996.
- ATP [cytosol] + calcium(2+) [extracellular space] + H2O [cytosol] → ADP [cytosol] + calcium(2+) [cytosol] + H+ [cytosol] + phosphate [cytosol]. calcium transport via ABC system (EC 3.6.3, 3.6.3.8), no gene assigned.
- ATP [cytosol] + Cob(I)alamin [extracellular space] + H2O [cytosol] → ADP [cytosol] + Cob(I)alamin [cytosol] + H+ [cytosol] + phosphate [cytosol]. Cob(1)alamin transport via ABC system (EC 3.6.3.33), encoded by 411466.7.peg.691.
- ATP [cytosol] + Cob(II)alamin [extracellular space] + H2O [cytosol] → ADP [cytosol] + Cob(II)alamin [cytosol] + H+ [cytosol] + phosphate [cytosol]. Cob(II)alamin transport via ABC system, encoded by 411466.7.peg.691.
- ATP [cytosol] + L-cysteinylglycine [extracellular space] + H2O [cytosol] → ADP [cytosol] + L-cysteinylglycine [cytosol] + H+ [cytosol] + phosphate [cytosol]. L-cysteinylglycine transport via ABC system, encoded by 411466.7.peg.1687 or (411466.7.peg.64 and 411466.7.peg.66 and 411466.7.peg.67) or 411466.7.peg.814.
- CO2 [extracellular space] ⇌ CO2 [cytosol]. CO2 Transporter via Diffusion, no gene assigned.
- cytosine [extracellular space] + H+ [extracellular space] → cytosine [cytosol] + H+ [cytosol]. cytosine transport in via proton symport, encoded by 411466.7.peg.1724.
- L-cysteine [extracellular space] + H+ [extracellular space] ⇌ L-cysteine [cytosol] + H+ [cytosol]. L-cysteine reversible transport via proton symport, no gene assigned.
- Cytidine [extracellular space] + H+ [extracellular space] ⇌ Cytidine [cytosol] + H+ [cytosol]. Cytidine Transport in via Proton Symport, Reversible, no gene assigned.
- ATP [cytosol] + Co2+ [extracellular space] + H2O [cytosol] → ADP [cytosol] + Co2+ [cytosol] + H+ [cytosol] + phosphate [cytosol]. Cobalt transport via ABC system, no gene assigned.
- ATP [cytosol] + Cu2+ [extracellular space] + H2O [cytosol] → ADP [cytosol] + Cu2+ [cytosol] + H+ [cytosol] + phosphate [cytosol]. Copper transport via ABC system (EC 3.6.3.4), no gene assigned.
- D-alanine [extracellular space] + H+ [extracellular space] ⇌ D-alanine [cytosol] + H+ [cytosol]. D-Alanine Transport via Proton Symport, encoded by 411466.7.peg.584 or 411466.7.peg.584.
- ATP [cytosol] + Dextrin [extracellular space] + H2O [cytosol] → ADP [cytosol] + Dextrin [cytosol] + H+ [cytosol] + phosphate [cytosol]. Dextrin uptake via ABC transporter, no gene assigned.
- ATP [cytosol] + 2-deoxy-D-ribose [extracellular space] + H2O [cytosol] → ADP [cytosol] + 2-deoxy-D-ribose [cytosol] + H+ [cytosol] + phosphate [cytosol]. Deoxyribose transport via ABC system, encoded by (411466.7.peg.1079 and 411466.7.peg.1080) or 411466.7.peg.237 or (411466.7.peg.613 and 411466.7.peg.618 and 411466.7.peg.619 and 411466.7.peg.620).
- H+ [extracellular space] + D-serine [extracellular space] ⇌ H+ [cytosol] + D-serine [cytosol]. d_Serine transport via proton symport, encoded by 411466.7.peg.584.
- H+ [extracellular space] + (R)-lactate [extracellular space] ⇌ H+ [cytosol] + (R)-lactate [cytosol]. D-Lactate Transport via Proton Symport, no gene assigned.
- ATP [cytosol] + Fe2+ [extracellular space] + H2O [cytosol] → ADP [cytosol] + Fe2+ [cytosol] + H+ [cytosol] + phosphate [cytosol]. iron (II) transport via ABC system, no gene assigned.
- ATP [cytosol] + Fe3+ [extracellular space] + H2O [cytosol] → ADP [cytosol] + Fe3+ [cytosol] + H+ [cytosol] + phosphate [cytosol]. iron (III) transport via ABC system (EC 3.6.3.30), no gene assigned.
- ATP [cytosol] + 2 Citrate [extracellular space] + Fe3+ [extracellular space] + H2O [cytosol] → ADP [cytosol] + 2 Citrate [cytosol] + Fe3+ [cytosol] + H+ [cytosol] + phosphate [cytosol]. iron (III) dicitrate transport via ABC system, encoded by 411466.7.peg.1254 and 411466.7.peg.1255 and 411466.7.peg.1256.
- Formate [extracellular space] + H+ [extracellular space] ⇌ Formate [cytosol] + H+ [cytosol]. formate transport in via proton symport, no gene assigned.
- D-Fructose [extracellular space] + H+ [extracellular space] ⇌ D-Fructose [cytosol] + H+ [cytosol]. D-fructose transport in via proton symport reversible, no gene assigned.
- ATP [cytosol] + D-glucose [extracellular space] + H2O [cytosol] → ADP [cytosol] + D-glucose [cytosol] + H+ [cytosol] + phosphate [cytosol]. D-glucose transport via ABC system (EC 3.6.3.17), no gene assigned.
- ATP [cytosol] + L-glutamine [extracellular space] + H2O [cytosol] → ADP [cytosol] + L-glutamine [cytosol] + H+ [cytosol] + phosphate [cytosol]. L-glutamine transport via ABC system (EC 3.6.3.21), encoded by 411466.7.peg.769.
- L-glutamate(1-) [extracellular space] + H+ [extracellular space] ⇌ L-glutamate(1-) [cytosol] + H+ [cytosol]. L-glutamate transport via proton symport, reversible, encoded by 411466.7.peg.213.
- ATP [cytosol] + Glycyl-L-asparagine [extracellular space] + H2O [cytosol] → ADP [cytosol] + Glycyl-L-asparagine [cytosol] + H+ [cytosol] + phosphate [cytosol]. Glycyl-L-asparagine transport via ABC system, encoded by 411466.7.peg.1687 or (411466.7.peg.64 and 411466.7.peg.66 and 411466.7.peg.67) or 411466.7.peg.814.
- ATP [cytosol] + Glycyl-L-aspartate [extracellular space] + H2O [cytosol] → ADP [cytosol] + Glycyl-L-aspartate [cytosol] + H+ [cytosol] + phosphate [cytosol]. Glycyl-L-aspartate transport via ABC system, encoded by 411466.7.peg.1687 or (411466.7.peg.64 and 411466.7.peg.66 and 411466.7.peg.67) or 411466.7.peg.814.
- ATP [cytosol] + glycine betaine [extracellular space] + H2O [cytosol] → ADP [cytosol] + glycine betaine [cytosol] + H+ [cytosol] + phosphate [cytosol]. Glycine betaine transport via ABC system, encoded by 411466.7.peg.815 and 411466.7.peg.816 and 411466.7.peg.818.
- ATP [cytosol] + Glycerol 3-phosphate [extracellular space] + H2O [cytosol] → ADP [cytosol] + Glycerol 3-phosphate [cytosol] + H+ [cytosol] + phosphate [cytosol]. sn-Glycerol 3-phosphate transport via ABC system (EC 3.6.3.20), encoded by 411466.7.peg.369.
- ATP [cytosol] + Gly-Cys [extracellular space] + H2O [cytosol] → ADP [cytosol] + Gly-Cys [cytosol] + H+ [cytosol] + phosphate [cytosol]. Gly-Cys ABC transporter, encoded by 411466.7.peg.1687 or (411466.7.peg.64 and 411466.7.peg.66 and 411466.7.peg.67) or 411466.7.peg.814.
- Glycerol [cytosol] ⇌ Glycerol [extracellular space]. Glycerol Transport via Channel, encoded by 411466.7.peg.346.
- ATP [cytosol] + Glycyl-L-glutamine [extracellular space] + H2O [cytosol] → ADP [cytosol] + Glycyl-L-glutamine [cytosol] + H+ [cytosol] + phosphate [cytosol]. Glycyl-L-glutamine transport via ABC system, encoded by 411466.7.peg.1687 or (411466.7.peg.64 and 411466.7.peg.66 and 411466.7.peg.67) or 411466.7.peg.814.
- ATP [cytosol] + Glycyl-L-glutamate [extracellular space] + H2O [cytosol] → ADP [cytosol] + Glycyl-L-glutamate [cytosol] + H+ [cytosol] + phosphate [cytosol]. Glycyl-L-glutamate transport via ABC system, encoded by 411466.7.peg.1687 or (411466.7.peg.64 and 411466.7.peg.66 and 411466.7.peg.67) or 411466.7.peg.814.
- Glycylleucine [extracellular space] + H+ [extracellular space] → Glycylleucine [cytosol] + H+ [cytosol]. Transport of Glycylleucine by the Apical Pept1 Amino Acid Transporters, encoded by 411466.7.peg.1687 or (411466.7.peg.64 and 411466.7.peg.66 and 411466.7.peg.67) or 411466.7.peg.814.
- ATP [cytosol] + Glycyl-L-methionine [extracellular space] + H2O [cytosol] → ADP [cytosol] + Glycyl-L-methionine [cytosol] + H+ [cytosol] + phosphate [cytosol]. Glycyl-L-methionine transport via ABC system, encoded by 411466.7.peg.1687 or (411466.7.peg.64 and 411466.7.peg.66 and 411466.7.peg.67) or 411466.7.peg.814.
- ATP [cytosol] + Glycylphenylalanine [extracellular space] + H2O [cytosol] → ADP [cytosol] + Glycylphenylalanine [cytosol] + H+ [cytosol] + phosphate [cytosol]. Glycyl-L-phenylalanine transport via ABC system, encoded by 411466.7.peg.1687 or (411466.7.peg.64 and 411466.7.peg.66 and 411466.7.peg.67) or 411466.7.peg.814.
- ATP [cytosol] + Glycylproline [extracellular space] + H2O [cytosol] → ADP [cytosol] + Glycylproline [cytosol] + H+ [cytosol] + phosphate [cytosol]. Glycyl-L-proline transport via ABC system, encoded by 411466.7.peg.1687 or (411466.7.peg.64 and 411466.7.peg.66 and 411466.7.peg.67) or 411466.7.peg.814.
- ATP [cytosol] + Glycyl-L-tyrosine [extracellular space] + H2O [cytosol] → ADP [cytosol] + Glycyl-L-tyrosine [cytosol] + H+ [cytosol] + phosphate [cytosol]. Glycyl-L-tyrosine transport via ABC system, encoded by 411466.7.peg.1687 or (411466.7.peg.64 and 411466.7.peg.66 and 411466.7.peg.67) or 411466.7.peg.814.
- Glycine [extracellular space] + H+ [extracellular space] ⇌ Glycine [cytosol] + H+ [cytosol]. Glycine Reversible Transport via Proton Symport, encoded by 411466.7.peg.584.
- H2O [extracellular space] ⇌ H2O [cytosol]. H2O Transport via Diffusion, no gene assigned.
- Hydrogen [cytosol] ⇌ Hydrogen [extracellular space]. hydrogen transport, no gene assigned.
- H+ [extracellular space] + L-histidine [extracellular space] ⇌ H+ [cytosol] + L-histidine [cytosol]. L-histidine reversible transport via proton symport, no gene assigned.
- Hypoxanthine [extracellular space] ⇌ Hypoxanthine [cytosol]. Hypoxanthine Transport, encoded by 411466.7.peg.338.
- H+ [extracellular space] + L-isoleucine [extracellular space] ⇌ H+ [cytosol] + L-isoleucine [cytosol]. L-isoleucine reversible transport via proton symport, encoded by 411466.7.peg.1230.
- H+ [extracellular space] + myo-inositol [extracellular space] ⇌ H+ [cytosol] + myo-inositol [cytosol]. Transport of Inositol via Proton Symport, encoded by 411466.7.peg.1887.
- H+ [extracellular space] + L-leucine [extracellular space] ⇌ H+ [cytosol] + L-leucine [cytosol]. L-leucine reversible transport via proton symport, encoded by 411466.7.peg.1230.
- H+ [extracellular space] + L-lysinium(1+) [extracellular space] ⇌ H+ [cytosol] + L-lysinium(1+) [cytosol]. L-lysine reversible transport via proton symport, encoded by 411466.7.peg.35.
- H+ [extracellular space] + (S)-lactate [extracellular space] ⇌ H+ [cytosol] + (S)-lactate [cytosol]. L-Lactate Reversible Transport via Proton Symport, encoded by 411466.7.peg.1791.
- ATP [cytosol] + H2O [cytosol] + Maltohexaose [extracellular space] → ADP [cytosol] + H+ [cytosol] + Maltohexaose [cytosol] + phosphate [cytosol]. maltohexaose transport via ABC system, encoded by 411466.7.peg.1775 and 411466.7.peg.1776 and 411466.7.peg.1778.
- ATP [cytosol] + H2O [cytosol] + maltotriose [extracellular space] → ADP [cytosol] + H+ [cytosol] + maltotriose [cytosol] + phosphate [cytosol]. Maltotriose transport via ABC system (EC 3.6.3), encoded by 411466.7.peg.1775 and 411466.7.peg.1776 and 411466.7.peg.1778.
- ATP [cytosol] + H2O [cytosol] + Maltose [extracellular space] → ADP [cytosol] + H+ [cytosol] + Maltose [cytosol] + phosphate [cytosol]. maltose transport via ABC system (EC 3.6.3.19), encoded by 411466.7.peg.1775 and 411466.7.peg.1776 and 411466.7.peg.1778.
- ATP [cytosol] + H2O [cytosol] + L-methionyl-L-alanine [extracellular space] → ADP [cytosol] + H+ [cytosol] + L-methionyl-L-alanine [cytosol] + phosphate [cytosol]. L-methionyl-L-alanine transport via ABC system, encoded by 411466.7.peg.1687 or (411466.7.peg.64 and 411466.7.peg.66 and 411466.7.peg.67) or 411466.7.peg.814.
- ATP [cytosol] + H2O [cytosol] + D-Methionine [extracellular space] → ADP [cytosol] + H+ [cytosol] + D-Methionine [cytosol] + phosphate [cytosol]. D-methionine transport via ABC system, encoded by 411466.7.peg.829 and 411466.7.peg.830.
- ATP [cytosol] + H2O [cytosol] + L-Methionine Sulfoxide [extracellular space] → ADP [cytosol] + H+ [cytosol] + L-Methionine Sulfoxide [cytosol] + phosphate [cytosol]. L-methionine S-oxide transport via ABC system, encoded by 411466.7.peg.829 and 411466.7.peg.830.
- L-Methionine Sulfoxide + Reduced thioredoxin ⇌ H2O + L-methionine + Oxidized thioredoxin in the cytosol. L-methionine-S-oxide reductase, reversible, encoded by 411466.7.peg.164.
- ATP [cytosol] + H2O [cytosol] + L-methionine-R-sulfoxide [extracellular space] → ADP [cytosol] + H+ [cytosol] + L-methionine-R-sulfoxide [cytosol] + phosphate [cytosol]. L-methionine R-oxide transport via ABC system, encoded by 411466.7.peg.829 and 411466.7.peg.830.
- ATP [cytosol] + H2O [cytosol] + L-methionine [extracellular space] → ADP [cytosol] + H+ [cytosol] + L-methionine [cytosol] + phosphate [cytosol]. L-methionine transport via ABC system, encoded by 411466.7.peg.829 and 411466.7.peg.830.
- ATP [cytosol] + H2O [cytosol] + Mn2+ [extracellular space] → ADP [cytosol] + H+ [cytosol] + Mn2+ [cytosol] + phosphate [cytosol]. manganese transport via ABC system (EC 3.6.3.35), encoded by 411466.7.peg.629.
- H+ [extracellular space] + Mn2+ [extracellular space] → H+ [cytosol] + Mn2+ [cytosol]. manganese transport in via proton symport, encoded by 411466.7.peg.1812.
- H+ [cytosol] + Nicotinate [cytosol] ⇌ H+ [extracellular space] + Nicotinate [extracellular space]. Nicotinic acid transport by proton symport reversible, no gene assigned.
- H+ [extracellular space] + Sodium [cytosol] ⇌ H+ [cytosol] + Sodium [extracellular space]. Sodium Proton Antiporter (H:Na Is 1:1), encoded by 411466.7.peg.1952 or (411466.7.peg.1952 and 411466.7.peg.599).
- Ammonium [extracellular space] ⇌ Ammonium [cytosol]. Transport of Ammonium ion, no gene assigned.
- NMN [extracellular space] → NMN [cytosol]. NMN permease, no gene assigned.
- H+ [extracellular space] + Nitrate [extracellular space] → H+ [cytosol] + Nitrate [cytosol]. nitrate transport in via proton symport, encoded by 411466.7.peg.841.
- O2 [extracellular space] ⇌ O2 [cytosol]. O2 Transport (Diffusion), no gene assigned.
- H+ [extracellular space] + L-phenylalanine [extracellular space] ⇌ H+ [cytosol] + L-phenylalanine [cytosol]. L-phenylalanine reversible transport via proton symport, no gene assigned.
- H+ [extracellular space] + phosphate [extracellular space] ⇌ H+ [cytosol] + phosphate [cytosol]. Transport of Orthophosphate, encoded by 411466.7.peg.442.
- H+ [cytosol] + Diphosphate [cytosol] → H+ [extracellular space] + Diphosphate [extracellular space]. Diphosphate export via proton symport, encoded by 411466.7.peg.442.
- ATP [cytosol] + H2O [cytosol] + L-proline [extracellular space] → ADP [cytosol] + H+ [cytosol] + phosphate [cytosol] + L-proline [cytosol]. L-proline transport via ABC system, encoded by 411466.7.peg.815 and 411466.7.peg.818.
- H+ [extracellular space] + Riboflavin [extracellular space] ⇌ H+ [cytosol] + Riboflavin [cytosol]. riboflavin transport in via proton symport reversible, no gene assigned.
- Phosphoenolpyruvate [cytosol] + Salicin [extracellular space] → pyruvate [cytosol] + Salicin 6-phosphate [cytosol]. salicin transport via PEP:Pyr PTS, encoded by 411466.7.peg.1764 and 411466.7.peg.2008.
- H+ [extracellular space] + L-serine [extracellular space] ⇌ H+ [cytosol] + L-serine [cytosol]. L-serine reversible transport via proton symport, encoded by 411466.7.peg.584.
- H+ [extracellular space] + sulfate [extracellular space] ⇌ H+ [cytosol] + sulfate [cytosol]. sulfate transport in via proton symport, no gene assigned.
- H+ [extracellular space] + Succinate [extracellular space] ⇌ H+ [cytosol] + Succinate [cytosol]. succinate transport via proton symport, no gene assigned.
- Phosphoenolpyruvate [cytosol] + Sucrose [extracellular space] → pyruvate [cytosol] + Sucrose 6-phosphate [cytosol]. sucrose transport via PEP:Pyr PTS, encoded by 411466.7.peg.2008 and 411466.7.peg.2011.
- ATP [cytosol] + H2O [cytosol] + Thiamin [extracellular space] → ADP [cytosol] + H+ [cytosol] + phosphate [cytosol] + Thiamin [cytosol]. thiamine transport via ABC system, encoded by 411466.7.peg.582.
- H+ [cytosol] + Thiamin [extracellular space] ⇌ H+ [extracellular space] + Thiamin [cytosol]. Thiamine Transport in via Proton Antiport, encoded by 411466.7.peg.1724.
- H+ [extracellular space] + L-threonine [extracellular space] ⇌ H+ [cytosol] + L-threonine [cytosol]. L-threonine reversible transport via proton symport, no gene assigned.
- H+ [extracellular space] + L-tyrosine [extracellular space] ⇌ H+ [cytosol] + L-tyrosine [cytosol]. L-tyrosine reversible transport via proton symport, no gene assigned.
- H+ [extracellular space] + uracil [extracellular space] → H+ [cytosol] + uracil [cytosol]. uracil transport in via proton symport, encoded by 411466.7.peg.1724.
- Urea [extracellular space] ⇌ Urea [cytosol]. Urea Transport via Facilitate Diffusion, no gene assigned.
- H+ [extracellular space] + L-valine [extracellular space] ⇌ H+ [cytosol] + L-valine [cytosol]. L-valine reversible transport via proton symport, encoded by 411466.7.peg.1230.
- H+ [extracellular space] + Xanthine [extracellular space] → H+ [cytosol] + Xanthine [cytosol]. xanthine transport in via proton symport, encoded by 411466.7.peg.71.
- L-glutamate(1-) [extracellular space] + Sodium [extracellular space] → L-glutamate(1-) [cytosol] + Sodium [cytosol]. Major Facilitator (Mfs) Tcdb:2.A.18.6.3, encoded by 411466.7.peg.213.
- Chloride [extracellular space] ⇌ Chloride [cytosol]. Major Facilitator(MFS) TCDB:2.A.1.14.6, no gene assigned.
- Cadmium [cytosol] + H+ [extracellular space] + potassium [extracellular space] ⇌ Cadmium [extracellular space] + H+ [cytosol] + potassium [cytosol]. cadmium transport out via antiport, reversible, encoded by 411466.7.peg.197.
- potassium [extracellular space] ⇌ potassium [cytosol]. potassium transport via uniport reversible (facilitated diffusion), encoded by 411466.7.peg.1157.
- H+ [extracellular space] + potassium [cytosol] → H+ [cytosol] + potassium [extracellular space]. potassium proton antiporter irreversible, encoded by (411466.7.peg.1318 and 411466.7.peg.1319) or (411466.7.peg.979 and 411466.7.peg.981).
- H+ [extracellular space] + potassium [extracellular space] + Zinc [cytosol] ⇌ H+ [cytosol] + potassium [cytosol] + Zinc [extracellular space]. Zinc transport out via antiport, encoded by 411466.7.peg.197.
- ATP [cytosol] + H2O [cytosol] + Zinc [extracellular space] → ADP [cytosol] + H+ [cytosol] + phosphate [cytosol] + Zinc [cytosol]. zinc transport via ABC system (EC 3.6.3.5), encoded by 411466.7.peg.1780 and 411466.7.peg.1781 and 411466.7.peg.1782 and 411466.7.peg.630 and 411466.7.peg.632.
- ATP [cytosol] + H2O [cytosol] + magnesium [extracellular space] → ADP [cytosol] + H+ [cytosol] + magnesium [cytosol] + phosphate [cytosol]. magnesium transport via ABC system (EC 3.6.3.2), no gene assigned.
- magnesium [cytosol] ⇌ magnesium [extracellular space]. magnesium transport in/out via permease (no H+), encoded by 411466.7.peg.1922.
- H+ [extracellular space] + Nitrite [extracellular space] ⇌ H+ [cytosol] + Nitrite [cytosol]. nitrite transport in via proton symport, reversible, encoded by 411466.7.peg.841.
- Nitrite [cytosol] + Nitrate [extracellular space] → Nitrite [extracellular space] + Nitrate [cytosol]. nitrate transport in via nitrite antiport, encoded by ACTODO_00942.
- ATP [cytosol] + H2O [cytosol] + D-ribose [cytosol] → ADP [cytosol] + H+ [cytosol] + phosphate [cytosol] + D-ribose [extracellular space]. D-ribose transport out via ABC system, encoded by (411466.7.peg.1079 and 411466.7.peg.1080) or 411466.7.peg.237 or (411466.7.peg.613 and 411466.7.peg.618 and 411466.7.peg.619 and 411466.7.peg.620).
- ATP [cytosol] + H2O [cytosol] + D-ribose [extracellular space] → ADP [cytosol] + H+ [cytosol] + phosphate [cytosol] + D-ribose [cytosol]. D-ribose transport via ABC system (EC 3.6.3.17), encoded by (411466.7.peg.1079 and 411466.7.peg.1080) or 411466.7.peg.237 or (411466.7.peg.613 and 411466.7.peg.618 and 411466.7.peg.619 and 411466.7.peg.620).

Genes: 411466.7.peg.691, 411466.7.peg.1687, 411466.7.peg.64, 411466.7.peg.66, 411466.7.peg.67, 411466.7.peg.814, 411466.7.peg.1, 411466.7.peg.1095, 411466.7.peg.1726, 411466.7.peg.1724, 411466.7.peg.1764, 411466.7.peg.2008, 411466.7.peg.1996, 411466.7.peg.197, 411466.7.peg.584, 411466.7.peg.1079, 411466.7.peg.1080, 411466.7.peg.237, 411466.7.peg.613, 411466.7.peg.618, 411466.7.peg.619, 411466.7.peg.620, 411466.7.peg.1254, 411466.7.peg.1255, 411466.7.peg.1256, 411466.7.peg.769, 411466.7.peg.213, 411466.7.peg.815, 411466.7.peg.816, 411466.7.peg.818, 411466.7.peg.369, 411466.7.peg.346, 411466.7.peg.338, 411466.7.peg.1230, 411466.7.peg.1887, 411466.7.peg.1157, 411466.7.peg.1318, 411466.7.peg.1319, 411466.7.peg.979, 411466.7.peg.981, 411466.7.peg.35, 411466.7.peg.1791, 411466.7.peg.1775, 411466.7.peg.1776, 411466.7.peg.1778, 411466.7.peg.829, 411466.7.peg.830, 411466.7.peg.164, 411466.7.peg.1922, 411466.7.peg.629, 411466.7.peg.1812, 411466.7.peg.1952, 411466.7.peg.599, 411466.7.peg.841, ACTODO_00942, 411466.7.peg.442, 411466.7.peg.2011, 411466.7.peg.582, 411466.7.peg.71, 411466.7.peg.1780, 411466.7.peg.1781, 411466.7.peg.1782, 411466.7.peg.630, 411466.7.peg.632